Erwinia_amylovora_CFBP1430_SEED_model (roschlec/phdproject): Glycolysis / Gluconeogenesis
Organism: Erwinia amylovora CFBP1430
24 reactions and 70 genes.
The model file names no subsystems; reactions are grouped by the subsystem or pathway that their identifiers have in BiGG, VMH, KEGG or MetaCyc, so a group may be only a fragment of its pathway.

reaction | equation | compartment | EC | gene rule | PMID
ATP oxaloacetate carboxy lyase transphosphorylatingphosphoenolpyruvate forming | ATP + Oxaloacetate -> ADP + CO2 + Phosphoenolpyruvate | cytosol_0 | 4.1.1.49 | fig|665029.12.peg.3419 or fig|665029.12.peg.7173 | -
ITP oxaloacetate carboxy lyase adding ITP phosphoenolpyruvate forming | Oxaloacetate + ITP <-> CO2 + Phosphoenolpyruvate + IDP | cytosol_0 | 4.1.1.32 | fig|665029.12.peg.3830 or fig|665029.12.peg.76 | -
ATP pyruvate 2 O phosphotransferase | ATP + Pyruvate <-> ADP + Phosphoenolpyruvate + H+ | cytosol_0 | 2.7.1.40 | fig|665029.12.peg.5789 or fig|665029.12.peg.1666 or fig|665029.12.peg.2035 or fig|665029.12.peg.5420 | -
2 phospho D glycerate hydro lyase phosphoenolpyruvate forming | 2-Phospho-D-glycerate <-> H2O + Phosphoenolpyruvate | cytosol_0 | 4.2.1.11 | fig|665029.12.peg.4490 or fig|665029.12.peg.736 | -
Salicin 6-phosphate glucohydrolase | H2O + Salicin-6P -> beta-D-Glucose 6-phosphate + Saligenin | cytosol_0 | 3.2.1.86 | (fig|665029.12.peg.4250 or fig|665029.12.peg.4249 or fig|665029.12.peg.496 or fig|665029.12.peg.495) or (fig|665029.12.peg.4249 or fig|665029.12.peg.496 or fig|665029.12.peg.4250 or fig|665029.12.peg.495) | -
beta-D-Glucose 6-phosphate ketol-isomerase | beta-D-Glucose 6-phosphate <-> D-fructose-6-phosphate | cytosol_0 | 5.3.1.9 | fig|665029.12.peg.7073 or fig|665029.12.peg.3319 | -
ATP beta D glucose 6 phosphotransferase | ATP + beta-D-Glucose <-> ADP + H+ + beta-D-Glucose 6-phosphate | cytosol_0 | 2.7.1.1, 2.7.1.2 | fig|665029.12.peg.6210 or fig|665029.12.peg.2456 | -
alpha-D-Glucose 6-phosphate ketol-isomerase | D-glucose-6-phosphate <-> beta-D-Glucose 6-phosphate | cytosol_0 | 5.1.3.15, 5.3.1.9 | fig|665029.12.peg.7073 or fig|665029.12.peg.3319 | -
GTP oxaloacetate carboxy lyase adding GTPphosphoenolpyruvate forming | Oxaloacetate + GTP -> CO2 + GDP + Phosphoenolpyruvate | cytosol_0 | 4.1.1.32 | fig|665029.12.peg.76 or fig|665029.12.peg.3830 | -
Arbutin 6-phosphate glucohydrolase | H2O + Arbutin-6P -> Quinol + beta-D-Glucose 6-phosphate | cytosol_0 | 3.2.1.86 | (fig|665029.12.peg.495 or fig|665029.12.peg.496 or fig|665029.12.peg.4249 or fig|665029.12.peg.4250) or (fig|665029.12.peg.495 or fig|665029.12.peg.4250 or fig|665029.12.peg.4249 or fig|665029.12.peg.496) | -
2-Phospho-D-glycerate 2,3-phosphomutase | 2-Phospho-D-glycerate <-> 3-Phosphoglycerate | cytosol_0 | 5.4.2.1, 5.4.2.11, 5.4.2.12 | fig|665029.12.peg.1181 or fig|665029.12.peg.2943 or fig|665029.12.peg.4935 or fig|665029.12.peg.6697 | -
ATP:3-phospho-D-glycerate 1-phosphotransferase | ATP + 3-Phosphoglycerate <-> ADP + 1,3-Bisphospho-D-glycerate | cytosol_0 | 2.7.2.3 | fig|665029.12.peg.4375 or fig|665029.12.peg.621 | -
D-Glyceraldehyde-3-phosphate:NAD+ oxidoreductase(phosphorylating) | NAD + Phosphate + Glyceraldehyde3-phosphate <-> NADH + H+ + 1,3-Bisphospho-D-glycerate | cytosol_0 | 1.2.1.12, 1.2.1.59 | fig|665029.12.peg.5716 or fig|665029.12.peg.1962 | -
D-Glyceraldehyde-3-phosphate:NADP+ oxidoreductase(phosphorylating) | NADPH + H+ + 1,3-Bisphospho-D-glycerate -> NADP + Phosphate + Glyceraldehyde3-phosphate | cytosol_0 | 1.2.1.13, 1.2.1.59 | fig|665029.12.peg.3725 or fig|665029.12.peg.3687 or fig|665029.12.peg.5147 or fig|665029.12.peg.1393 | -
D glyceraldehyde 3 phosphate aldose ketose isomerase | Glyceraldehyde3-phosphate <-> Glycerone-phosphate | cytosol_0 | 5.3.1.1 | fig|665029.12.peg.117 or fig|665029.12.peg.3871 | -
Ethanol:NAD+ oxidoreductase | NAD + Ethanol <-> NADH + H+ + Acetaldehyde | cytosol_0 | 1.1.1.1, 1.1.1.71 | (fig|665029.12.peg.1927 or fig|665029.12.peg.1051 or fig|665029.12.peg.3277 or fig|665029.12.peg.284 or fig|665029.12.peg.5680 or fig|665029.12.peg.3601 or fig|665029.12.peg.1926 or fig|665029.12.peg.7031 or fig|665029.12.peg.7355 or fig|665029.12.peg.5681 or fig|665029.12.peg.4038 or fig|665029.12.peg.3490 or fig|665029.12.peg.7244 or fig|665029.12.peg.4805) or (fig|665029.12.peg.4038 or fig|665029.12.peg.7244 or fig|665029.12.peg.3490 or fig|665029.12.peg.4805 or fig|665029.12.peg.5681 or fig|665029.12.peg.7355 or fig|665029.12.peg.7031 or fig|665029.12.peg.5680 or fig|665029.12.peg.1926 or fig|665029.12.peg.3601 or fig|665029.12.peg.284 or fig|665029.12.peg.1051 or fig|665029.12.peg.1927 or fig|665029.12.peg.3277) | -
rxn00544 | TPP + Acetaldehyde <-> 2-Hydroxyethyl-ThPP | cytosol_0 | 4.1.1.1 | (fig|665029.12.peg.2457 or fig|665029.12.peg.6211) or (fig|665029.12.peg.6211 or fig|665029.12.peg.2457) | -
2-(alpha-Hydroxyethyl)thiamine diphosphate:lipoamide | Lipoamide + 2-Hydroxyethyl-ThPP <-> TPP + S-Acetyldihydrolipoamide | cytosol_0 | 1.2.4.1 | fig|665029.12.peg.2825 or fig|665029.12.peg.6579 | -
pyruvate thiamin diphosphate acetaldehydetransferase decarboxylating | Pyruvate + TPP + H+ -> CO2 + 2-Hydroxyethyl-ThPP | cytosol_0 | 1.2.4.1, 2.2.1.6, 4.1.1.1 | (fig|665029.12.peg.2457 or fig|665029.12.peg.6211) or ((fig|665029.12.peg.160 or fig|665029.12.peg.2889 or fig|665029.12.peg.6643 or fig|665029.12.peg.3914) and (fig|665029.12.peg.6644 or fig|665029.12.peg.159 or fig|665029.12.peg.3913 or fig|665029.12.peg.2890)) or (fig|665029.12.peg.13 or fig|665029.12.peg.3767) or (fig|665029.12.peg.2825 or fig|665029.12.peg.6579) or (fig|665029.12.peg.2457 or fig|665029.12.peg.6211) | -
acetyl-CoA:enzyme N6-(dihydrolipoyl)lysine S-acetyltransferase | Acetyl-CoA + Dihydrolipoamide <-> CoA + S-Acetyldihydrolipoamide | cytosol_0 | 2.3.1.12 | fig|665029.12.peg.2824 or fig|665029.12.peg.6578 | -
Acetaldehyde:NAD+ oxidoreductase | H2O + NAD + Acetaldehyde -> NADH + Acetate + 2 H+ | cytosol_0 | 1.2.1.3, 1.2.1.5 | fig|665029.12.peg.5845 or fig|665029.12.peg.2091 | -
Acetate:CoA ligase (AMP-forming) | ATP + CoA + Acetate <-> PPi + AMP + Acetyl-CoA + H+ | cytosol_0 | 6.2.1.1 | fig|665029.12.peg.7006 or fig|665029.12.peg.3252 | -
alpha-D-Glucose 1-phosphate 1,6-phosphomutase | Glucose-1-phosphate <-> D-glucose-6-phosphate | cytosol_0 | 5.4.2.2, 5.4.2.5 | fig|665029.12.peg.1142 or fig|665029.12.peg.4896 | -
D glucose 1 epimerase | D-Glucose <-> beta-D-Glucose | cytosol_0 | 5.1.3.3 | fig|665029.12.peg.1182 or fig|665029.12.peg.4936 | -

Genes: fig|665029.12.peg.3419, fig|665029.12.peg.7173, fig|665029.12.peg.2825, fig|665029.12.peg.6579, fig|665029.12.peg.3830, fig|665029.12.peg.76, fig|665029.12.peg.2457, fig|665029.12.peg.6211, fig|665029.12.peg.5789, fig|665029.12.peg.1666, fig|665029.12.peg.2035, fig|665029.12.peg.5420, fig|665029.12.peg.4250, fig|665029.12.peg.4249, fig|665029.12.peg.496, fig|665029.12.peg.495, fig|665029.12.peg.5716, fig|665029.12.peg.1962, fig|665029.12.peg.5845, fig|665029.12.peg.2091, fig|665029.12.peg.7073, fig|665029.12.peg.3319, fig|665029.12.peg.117, fig|665029.12.peg.3871, fig|665029.12.peg.2824, fig|665029.12.peg.6578, fig|665029.12.peg.6210, fig|665029.12.peg.2456, fig|665029.12.peg.4375, fig|665029.12.peg.621, fig|665029.12.peg.1181, fig|665029.12.peg.2943, fig|665029.12.peg.4935, fig|665029.12.peg.6697, fig|665029.12.peg.1927, fig|665029.12.peg.1051, fig|665029.12.peg.3277, fig|665029.12.peg.284, fig|665029.12.peg.5680, fig|665029.12.peg.3601, fig|665029.12.peg.1926, fig|665029.12.peg.7031, fig|665029.12.peg.7355, fig|665029.12.peg.5681, fig|665029.12.peg.4038, fig|665029.12.peg.3490, fig|665029.12.peg.7244, fig|665029.12.peg.4805, fig|665029.12.peg.160, fig|665029.12.peg.2889, fig|665029.12.peg.6643, fig|665029.12.peg.3914, fig|665029.12.peg.6644, fig|665029.12.peg.159, fig|665029.12.peg.3913, fig|665029.12.peg.2890, fig|665029.12.peg.13, fig|665029.12.peg.3767, fig|665029.12.peg.4490, fig|665029.12.peg.736, fig|665029.12.peg.7006, fig|665029.12.peg.3252, fig|665029.12.peg.3725, fig|665029.12.peg.3687, fig|665029.12.peg.5147, fig|665029.12.peg.1393, fig|665029.12.peg.1142, fig|665029.12.peg.4896, fig|665029.12.peg.1182, fig|665029.12.peg.4936